formaldehyde assimilation II (assimilatory RuMP Cycle) in Blautia producta
Subsystem of YL58 (AGStecher/OMM12-Resource), a genome-scale metabolic model of Blautia producta. It holds 23 reactions and 7 genes.

1. D-Ribulose-5-phosphate 3-epimerase (rxn01116_c0), EC 5.1.3.1
   D-Ribulose5-phosphate <-> D-Xylulose5-phosphate  (cytosol)
   Genes: QQQ92302_1

2. ATP:Sedoheptulose 7-phosphate 1-phosphotransferase (rxn01343_c0), EC 2.7.1.11
   ATP + Sedoheptulose7-phosphate -> H+ + ADP + Sedoheptulose 1,7-bisphosphate  (cytosol)
   Genes: QQQ94857_1 or QQQ95264_1

3. Sedoheptulose 1,7-bisphosphate D-glyceraldehyde-3-phosphate-lyase (rxn01334_c0), EC 4.1.2.13, 4.1.2.7
   Sedoheptulose 1,7-bisphosphate <-> Glycerone-phosphate + D-Erythrose4-phosphate  (cytosol)
   Genes: QQQ93508_1 or QQQ93660_1

4. D-fructose-1,6-bisphosphate D-glyceraldehyde-3-phosphate-lyase (glycerone-phosphate-forming) (rxn00786_c0), EC 4.1.2.13, 4.1.2.7
   D-fructose-1,6-bisphosphate <-> Glycerone-phosphate + Glyceraldehyde3-phosphate  (cytosol)
   Genes: QQQ93508_1 or QQQ93660_1

5. D-Fructose 1-phosphate D-glyceraldehyde-3-phosphate-lyase (rxn01870_c0), EC 4.1.2.13, 4.1.2.7
   D-fructose-1-phosphate <-> Glycerone-phosphate + D-Glyceraldehyde  (cytosol)
   Genes: QQQ93508_1 or QQQ93660_1

6. beta-D-fructose-1,6-bisphosphate D-glyceraldehyde-3-phosphate-lyase (glycerone-phosphate-forming) (rxn15116_c0), EC 4.1.2.13, 4.1.2.7
   1,6-di-O-phosphonato-beta-D-fructofuranose <-> Glycerone-phosphate + Glyceraldehyde3-phosphate  (cytosol)
   Genes: QQQ93508_1 or QQQ93660_1

7. sedoheptulose-7-phosphate:D-glyceraldehyde-3-phosphate glyceronetransferase (rxn01333_c0), EC 2.2.1.2
   Glyceraldehyde3-phosphate + Sedoheptulose7-phosphate <-> D-fructose-6-phosphate + D-Erythrose4-phosphate  (cytosol)
   Genes: QQQ94852_1

8. ATP:D-fructose-6-phosphate 1-phosphotransferase (rxn00545_c0), EC 2.7.1.11
   ATP + D-fructose-6-phosphate -> H+ + ADP + D-fructose-1,6-bisphosphate  (cytosol)
   Genes: QQQ94857_1 or QQQ95264_1

9. CTP:D-fructose-6-phosphate 1-phosphotransferase (rxn00554_c0), EC 2.7.1.11
   CTP + D-fructose-6-phosphate -> H+ + CDP + D-fructose-1,6-bisphosphate  (cytosol)
   Genes: QQQ94857_1 or QQQ95264_1

10. UTP:D-fructose-6-phosphate 1-phosphotransferase (rxn00556_c0), EC 2.7.1.11
   UTP + D-fructose-6-phosphate -> H+ + UDP + D-fructose-1,6-bisphosphate  (cytosol)
   Genes: QQQ94857_1 or QQQ95264_1

11. ITP:D-fructose-6-phosphate 1-phosphotransferase (rxn00557_c0), EC 2.7.1.11
   ITP + D-fructose-6-phosphate -> H+ + IDP + D-fructose-1,6-bisphosphate  (cytosol)
   Genes: QQQ94857_1 or QQQ95264_1

12. CTP:Sedoheptulose 7-phosphate 1-phosphotransferase (rxn01346_c0), EC 2.7.1.11
   CTP + Sedoheptulose7-phosphate -> H+ + CDP + Sedoheptulose 1,7-bisphosphate  (cytosol)
   Genes: QQQ94857_1 or QQQ95264_1

13. UTP:Sedoheptulose 7-phosphate 1-phosphotransferase (rxn01347_c0), EC 2.7.1.11
   UTP + Sedoheptulose7-phosphate -> H+ + UDP + Sedoheptulose 1,7-bisphosphate  (cytosol)
   Genes: QQQ94857_1 or QQQ95264_1

14. ITP:Sedoheptulose 7-phosphate 1-phosphotransferase (rxn01348_c0), EC 2.7.1.11
   ITP + Sedoheptulose7-phosphate -> H+ + IDP + Sedoheptulose 1,7-bisphosphate  (cytosol)
   Genes: QQQ94857_1 or QQQ95264_1

15. ATP:D-tagatose-6-phosphate 1-phosphotransferase (rxn02314_c0), EC 2.7.1.11
   ATP + D-Tagatose 6-phosphate -> H+ + ADP + D-Tagatose 1,6-biphosphate  (cytosol)
   Genes: QQQ91365_1 or QQQ94857_1 or QQQ95264_1

16. CTP:D-Tagatose 6-phosphate 1-phosphotransferase (rxn02315_c0), EC 2.7.1.11
   CTP + D-Tagatose 6-phosphate -> H+ + CDP + D-Tagatose 1,6-biphosphate  (cytosol)
   Genes: QQQ94857_1 or QQQ95264_1

17. UTP:D-Tagatose 6-phosphate 1-phosphotransferase (rxn02316_c0), EC 2.7.1.11
   UTP + D-Tagatose 6-phosphate -> H+ + UDP + D-Tagatose 1,6-biphosphate  (cytosol)
   Genes: QQQ94857_1 or QQQ95264_1

18. ITP:D-Tagatose 6-phosphate 1-phosphotransferase (rxn02317_c0), EC 2.7.1.11
   ITP + D-Tagatose 6-phosphate -> H+ + IDP + D-Tagatose 1,6-biphosphate  (cytosol)
   Genes: QQQ94857_1 or QQQ95264_1

19. CTP:D-fructose-6-phosphate 1-phosphotransferase (rxn15063_c0), EC 2.7.1.11
   CTP + 6-O-phosphonato-beta-D-fructofuranose -> H+ + CDP + 1,6-di-O-phosphonato-beta-D-fructofuranose  (cytosol)
   Genes: QQQ94857_1 or QQQ95264_1

20. UTP:D-fructose-6-phosphate 1-phosphotransferase (rxn15065_c0), EC 2.7.1.11
   UTP + 6-O-phosphonato-beta-D-fructofuranose -> H+ + UDP + 1,6-di-O-phosphonato-beta-D-fructofuranose  (cytosol)
   Genes: QQQ94857_1 or QQQ95264_1

21. ITP:D-fructose-6-phosphate 1-phosphotransferase (rxn15066_c0), EC 2.7.1.11
   ITP + 6-O-phosphonato-beta-D-fructofuranose -> H+ + IDP + 1,6-di-O-phosphonato-beta-D-fructofuranose  (cytosol)
   Genes: QQQ94857_1 or QQQ95264_1

22. ATP:D-fructose-6-phosphate 1-phosphotransferase (rxn15493_c0), EC 2.7.1.11
   ATP + 6-O-phosphonato-beta-D-fructofuranose -> H+ + ADP + 1,6-di-O-phosphonato-beta-D-fructofuranose  (cytosol)
   Genes: QQQ94857_1 or QQQ95264_1

23. Ribulose Phosphate 3 Epimerase (rxn33862_c0), EC 5.1.3.1
   L-ribulose-5-phosphate <-> L-Xylulose 5-phosphate  (cytosol)
   Genes: QQQ92302_1

Genes: QQQ94857_1, QQQ95264_1, QQQ93508_1, QQQ93660_1, QQQ92302_1, QQQ94852_1, QQQ91365_1